One subsystem of AGORA2 Escherichia coli P0302293 2, a genome-scale metabolic model of Escherichia coli P0302293 2, version 2.01: 15 reactions and 11 genes.

1. 4-hydroxy-tetrahydrodipicolinate synthase
   L-Aspartate 4-semialdehyde + Pyruvate <=> 4-hydroxy-tetrahydrodipicolinate + H2O + H+  (cytosol)
   Genes: 1116073.3.2750.peg

2. 4-hydroxy-tetrahydrodipicolinate reductase
   4-hydroxy-tetrahydrodipicolinate + H+ + NADH <=> H2O + NAD+ + 2,3,4,5-Tetrahydrodipicolinate  (cytosol)
   Genes: 1116073.3.25.peg

3. tetrahydrodipicolinate succinylase, EC 2.3.1.117
   H2O + Succinyl-CoA + 2,3,4,5-Tetrahydrodipicolinate => CoA + N-Succinyl-2-L-amino-6-oxoheptanedioate  (cytosol)
   Genes: 1116073.3.168.peg

4. succinyldiaminopimelate transaminase, EC 2.6.1.17
   2-Oxoglutarate + N-Succinyl-LL-2,6-diaminoheptanedioate <=> L-glutamate + N-Succinyl-2-L-amino-6-oxoheptanedioate  (cytosol)
   Genes: 1116073.3.3773_8.peg

5. 5-aminopentanoate:2-oxoglutarate aminotransferase, EC 2.6.1.48
   5-Aminopentanoate + 2-Oxoglutarate <=> L-glutamate + 5-Oxopentanoate  (cytosol)

6. glutarate-semialdehyde:NAD+ oxidoreductase, EC 1.2.1.20
   H2O + NAD+ + 5-Oxopentanoate <=> Glutarate + 2 H+ + NADH  (cytosol)

7. glutaryl-CoA synthetase, EC 6.2.1.6
   ATP + CoA + Glutarate => ADP + glutaryl-CoA(5-) + phosphate  (cytosol)

8. N-acetyl-L,L-diaminopimelate deacetylase, EC 3.5.1.47
   H2O + N6-Acetyl-LL-2,6-diaminoheptanedioate <=> LL-2,6-Diaminoheptanedioate + Acetate  (cytosol)
   Genes: 1116073.3.4291_17.peg

9. diaminopimelate epimerase, EC 5.1.1.7
   LL-2,6-Diaminoheptanedioate <=> meso-2,6-Diaminoheptanedioate  (cytosol)
   Genes: ECP03022932_RS03880

10. diaminopimelate decarboxylase, EC 4.1.1.20
   meso-2,6-Diaminoheptanedioate + H+ => CO2 + L-lysine  (cytosol)
   Genes: 1116073.3.2442_21.peg

11. Lysine 2,3-aminomutase (EC 5.4.3.2)
   L-lysine <=> (3S)-3,6-Diaminohexanoate  (cytosol)
   Genes: ECP03022932_RS02185

12. lysine decarboxylase, EC 4.1.1.18
   H+ + L-lysine => 1,5-Diaminopentane + CO2  (cytosol)
   Genes: ECP03022932_RS02260 or ECP03022932_RS22995

13. Cadaverine aminotranferase
   1,5-Diaminopentane + 2-Oxoglutarate => L-glutamate + H2O + H+ + Piperideine  (cytosol)

14. Piperideine dehydrogenase, EC 1.5.1
   2 H2O + NAD+ + Piperideine => 5-Aminopentanoate + H+ + NADH  (cytosol)

15. succinyl-diaminopimelate desuccinylase, EC 3.5.1.18
   H2O + N-Succinyl-LL-2,6-diaminoheptanedioate => LL-2,6-Diaminoheptanedioate + Succinate  (cytosol)
   Genes: 1116073.3.2741.peg

Subsystem: Lysine metabolism